One subsystem of Homo sapiens (cnapy-org/metabolic-pathway-maps), a genome-scale metabolic model of Homo sapiens: 167 reactions and 107 genes.

1. Adenylate kinase, EC 2.7.4.3
   AMP + ATP ⇌ 2 ADP  (cytosol)
   Genes: AK5 or AK7 or AK1 or AK5

2. Adenylate kinase  mitochondrial, EC 2.7.4.3
   AMP + ATP ⇌ 2 ADP  (mitochondria)
   Genes: AK4 or AK4 or AK2 or AK2 or AK4 or AK2

3. Adentylate kinase (GTP), EC 2.7.4.10, 2.7.4.4
   AMP + GTP ⇌ ADP + GDP  (cytosol)
   Genes: AK5 or AK5

4. Adentylate kinase  GTP, EC 2.7.4.10, 2.7.4.4
   AMP + GTP ⇌ ADP + GDP  (mitochondria)
   Genes: AK3

5. Adenylate cyclase, EC 4.6.1.1
   ATP → CAMP + Diphosphate  (cytosol)
   Genes: ADCY9 or ADCY1 or ADCY2 or ADCY6 or ADCY10 or ADCY6 or ADCY3 or ADCY8 or ADCY7 or ADCY4 or ADCY5

6. 3',5'-cyclic-nucleotide phosphodiesterase, EC 3.1.4.17, 3.1.4.53
   CAMP + H2O → AMP + H+  (cytosol)
   Genes: PDE11A or PDE8A or PDE1A or PDE4A or PDE8A or PDE8A or PDE1A or PDE1C or PDE4C or PDE1B or PDE4B or PDE3A or PDE8A or PDE7A or PDE7A or PDE4D or PDE3B or PDE10A or PDE3B or PDE2A or PDE8A or PDE7B or PDE8B

7. Adenosine kinase, mitochondria, EC 2.7.1.20, 2.7.1.74
   Adenosine + ATP → ADP + AMP + H+  (mitochondria)

8. ADPglucose diphosphatase, EC 3.6.1.13, 3.6.1.21, 3.6.1.9
   ADPglucose + H2O → AMP + D-Glucose 1-phosphate + 2 H+  (cytosol)
   Genes: NUDT5

9. ADPmannose diphosphatase, EC 3.6.1.21
   Adpman c + H2O → AMP + 2 H+ + D-Mannose 1-phosphate  (cytosol)
   Genes: NUDT5

10. ADPribose diphosphatase, EC 3.6.1.13
   ADPribose + H2O → AMP + 2 H+ + Alpha-D-Ribose 5-phosphate  (cytosol)
   Genes: NUDT5

11. ADPribose diphosphatase (mitochondrial), EC 3.6.1.13
   ADPribose + H2O → AMP + 2 H+ + Alpha-D-Ribose 5-phosphate  (mitochondria)
   Genes: NUDT9 or NUDT9 or NUDT9

12. Adenosine monophosphate deaminase, EC 3.5.4.17, 3.5.4.6
   AMP + H2O + H+ → IMP + Ammonium  (cytosol)
   Genes: AMPD2 or AMPD1 or AMPD3 or AMPD2 or AMPD2

13. Adenylosuccinate synthase, EC 6.3.4.4
   L-Aspartate + GTP + IMP → N6-(1,2-Dicarboxyethyl)-AMP + GDP + 2 H+ + Phosphate  (cytosol)
   Genes: ADSS1 or ADSS2 or ADSS1

14. Adenylsuccinate lyase, EC 4.3.2.2
   N6-(1,2-Dicarboxyethyl)-AMP → AMP + Fumarate  (cytosol)
   Genes: ADSL or ADSL

15. IMP dehydrogenase, EC 1.1.1.205
   H2O + IMP + NAD+ → H+ + NADH + Xanthosine 5'-phosphate  (cytosol)
   Genes: IMPDH2 or IMPDH1 or IMPDH1

16. GMP synthase, EC 6.3.5.2
   ATP + L-Glutamine + H2O + Xanthosine 5'-phosphate → AMP + L-Glutamate + GMP + 2 H+ + Diphosphate  (cytosol)
   Genes: GMPS

17. Guanylate kinase (GMP:ATP), EC 2.7.4.8
   ATP + GMP ⇌ ADP + GDP  (cytosol)
   Genes: GUK1

18. GMP reductase, EC 1.7.1.7
   GMP + 2 H+ + NADPH → IMP + NADP+ + Ammonium  (cytosol)
   Genes: GMPR2 or GMPR or GMPR2 or GMPR2

19. 5'-nucleotidase (GMP), EC 3.1.3.5
   GMP + H2O → Guanosine + Phosphate  (cytosol)
   Genes: NT5C2

20. 5'-nucleotidase (XMP), EC 3.1.3.5
   H2O + Xanthosine 5'-phosphate → Phosphate + Xanthosine  (cytosol)
   Genes: NT5C2

21. Purine-nucleoside phosphorylase (Xanthosine), EC 2.4.2.-, 2.4.2.1
   Phosphate + Xanthosine ⇌ Alpha-D-Ribose 1-phosphate + Xanthine  (cytosol)
   Genes: PNP

22. Purine-nucleoside phosphorylase (Adenosine), EC 2.4.2.1
   Adenosine + Phosphate ⇌ Adenine + Alpha-D-Ribose 1-phosphate  (cytosol)
   Genes: PNP

23. Ap4A hydrolase, asymmetrically, EC 3.6.1.17, 3.6.1.61
   P1,P4-Bis(5'-adenosyl) tetraphosphate + H2O → AMP + ATP + 2 H+  (cytosol)
   Genes: NUDT2 or NUDT2 or NUDT2

24. ATP diphosphohydrolase, EC 3.6.1.5
   ATP + 2 H2O → AMP + 2 H+ + 2 Phosphate  (extracellular space)
   Genes: ENTPD6 or ENTPD1 or ENTPD2 or ENTPD2 or ENTPD3 or ENTPD5

25. ATP diphosphohydrolase, EC 3.1.3, 3.1.3.2, 3.6.1.15
   ADP + H2O → AMP + H+ + Phosphate  (extracellular space)
   Genes: ENTPD6 or ENTPD1 or ENTPD2 or ENTPD2 or ENTPD3 or ENTPD5

26. 3',5'-bisphosphate nucleotidase, EC 3.1.3.7, 3.1.3.97
   H2O + Adenosine 3',5'-bisphosphate → AMP + Phosphate  (cytosol)
   Genes: BPNT1

27. ATP:cytidine 5'-phosphotransferase, EC 2.7.1.213, 2.7.1.48
   ATP + Cytidine → ADP + CMP + H+  (cytosol)
   Genes: UCK2 or UCK1

28. Cytidine kinase (ATP), mitochondrial, EC 2.7.1.213, 2.7.1.48
   ATP + Cytidine → ADP + CMP + H+  (mitochondria)

29. Cytidine deaminase, nuclear, EC 3.5.4.5
   Cytidine + H2O + H+ → Ammonium + Uridine  (nucleus)
   Genes: AICDA

30. Cytidylate kinase (CMP), EC 2.7.4.14, 2.7.4.25
   ATP + CMP ⇌ ADP + CDP  (cytosol)
   Genes: CMPK1

31. Cytidylate kinase (CMP,dGTP)
   CMP + DGTP ⇌ CDP + DGDP  (cytosol)
   Genes: CMPK1

32. Cytidylate kinase (CMP)(GTP)
   CMP + GTP ⇌ CDP + GDP  (cytosol)
   Genes: AK5 or AK5

33. Adenylate kinase
   CTP + DCMP ⇌ CDP + DCDP  (cytosol)
   Genes: CMPK1

34. Adenylate kinase
   CMP + CTP ⇌ 2 CDP  (cytosol)
   Genes: CMPK1

35. Cytidylate kinase (CMP,UTP)
   CMP + UTP ⇌ CDP + UDP  (cytosol)
   Genes: CMPK1

36. Cytidylate kinase (CMP,dATP)
   CMP + DATP ⇌ CDP + DADP  (cytosol)
   Genes: CMPK1

37. Cytidylate kinase (CMP,dCTP)
   CMP + DCTP ⇌ CDP + DCDP  (cytosol)
   Genes: CMPK1

38. Nucleoside-diphosphate kinase (ATP:CDP), EC 2.7.4.6
   ATP + CDP ⇌ ADP + CTP  (cytosol)
   Genes: NME6 or (NME2 and NME1) or (NME1 and NME2) or NME7 or NME7 or NME3

39. UMP kinase (CTP)
   CTP + UMP ⇌ CDP + UDP  (cytosol)
   Genes: CMPK1

40. Ribonucleoside-diphosphate reductase (CDP), EC 1.17.4.1
   CDP + Reduced thioredoxin → DCDP + H2O + Oxidized thioredoxin  (cytosol)
   Genes: RRM1 and RRM2

41. Cytidylate kinase (dCMP,dGTP)
   DCMP + DGTP ⇌ DCDP + DGDP  (cytosol)
   Genes: CMPK1

42. Cytidylate kinase (dCMP,dCTP)
   DCMP + DCTP ⇌ 2 DCDP  (cytosol)
   Genes: CMPK1

43. Cytidylate kinase (dCMP,dATP)
   DATP + DCMP ⇌ DADP + DCDP  (cytosol)
   Genes: CMPK1

44. Adenylate kinase (d form)
   DAMP + DATP ⇌ 2 DADP  (cytosol)
   Genes: AK5 or AK5

45. Nucleoside-diphosphate kinase (ATP:dADP), EC 2.7.4.6
   ATP + DADP ⇌ ADP + DATP  (cytosol)
   Genes: NME7 or NME6 or (NME1 and NME2) or NME3 or NME7 or (NME2 and NME1)

46. UMP kinase (dATP)
   DATP + UMP ⇌ DADP + UDP  (cytosol)
   Genes: CMPK1

47. Cytidylate kinase (dCMP,UTP)
   DCMP + UTP ⇌ DCDP + UDP  (cytosol)
   Genes: CMPK1

48. Cytidylate kinase (dCMP), EC 2.7.4.13, 2.7.4.14, 2.7.4.25
   ATP + DCMP ⇌ ADP + DCDP  (cytosol)
   Genes: CMPK1

49. Cytidylate kinase (dCMP)(GTP)
   DCMP + GTP ⇌ DCDP + GDP  (cytosol)
   Genes: AK5 or AK5

50. Nucleoside-diphosphatase (dCDP), EC 3.6.1.12, 3.6.1.6
   DCDP + H2O → DCMP + H+ + Phosphate  (cytosol)

51. Nucleoside-diphosphate kinase (ATP:dCDP), EC 2.7.4.6
   ATP + DCDP ⇌ ADP + DCTP  (cytosol)
   Genes: NME7 or NME6 or (NME1 and NME2) or NME3 or NME7 or (NME2 and NME1)

52. UMP kinase (dCTP)
   DCTP + UMP ⇌ DCDP + UDP  (cytosol)
   Genes: CMPK1

53. Deoxyguanylate kinase (dGMP:ATP), EC 2.7.4.12, 2.7.4.13, 2.7.4.8
   ATP + DGMP ⇌ ADP + DGDP  (cytosol)
   Genes: GUK1

54. Nucleoside-diphosphate kinase (ATP:dGDP), EC 2.7.4.6
   ATP + DGDP ⇌ ADP + DGTP  (cytosol)
   Genes: NME7 or NME6 or (NME2 and NME1) or NME3 or NME7 or (NME1 and NME2)

55. UMP kinase (dGTP)
   DGTP + UMP ⇌ DGDP + UDP  (cytosol)
   Genes: CMPK1

56. Thioredoxin reductase (NADPH), EC 1.6.4.5, 1.8.1.9
   H+ + NADPH + Oxidized thioredoxin → NADP+ + Reduced thioredoxin  (cytosol)
   Genes: TXNRD1 or TXNRD1 or TXNRD1 or TXNRD1

57. Ribonucleoside-diphosphate reductase (ADP), EC 1.17.4.1
   ADP + Reduced thioredoxin → DADP + H2O + Oxidized thioredoxin  (cytosol)
   Genes: RRM1 and RRM2

58. Ribonucleoside-diphosphate reductase (GDP), EC 1.17.4.1
   GDP + Reduced thioredoxin → DGDP + H2O + Oxidized thioredoxin  (cytosol)
   Genes: RRM1 and RRM2

59. Ribonucleoside-diphosphate reductase (UDP), EC 1.17.4.1
   Reduced thioredoxin + UDP → DUDP + H2O + Oxidized thioredoxin  (cytosol)
   Genes: RRM1 and RRM2

60. Nucleoside-diphosphatase (dUDP), EC 3.6.1.23
   DUDP + H2O → DUMP + H+ + Phosphate  (cytosol)
   Genes: DTYMK

61. Thymidylate synthase, EC 2.1.1.45
   DUMP + 5,10-Methylenetetrahydrofolate → 7,8-Dihydrofolate + DTMP  (cytosol)
   Genes: TYMS

62. DTMP kinase, EC 2.7.4.12, 2.7.4.13, 2.7.4.9
   ATP + DTMP ⇌ ADP + DTDP  (cytosol)
   Genes: DTYMK

63. Nucleoside-diphosphate kinase (ATP:dTDP), EC 2.7.4.6
   ATP + DTDP ⇌ ADP + DTTP  (cytosol)
   Genes: NME7 or NME6 or (NME1 and NME2) or NME3 or NME7 or (NME2 and NME1)

64. Nucleoside-diphosphate kinase (ATP:dUDP), EC 2.7.4.6
   ATP + DUDP ⇌ ADP + DUTP  (cytosol)
   Genes: NME7 or NME6 or (NME1 and NME2) or NME3 or NME7 or (NME2 and NME1)

65. Cytidylate kinase (CMP),mitochondrial, EC 2.7.4.14, 2.7.4.25
   ATP + CMP ⇌ ADP + CDP  (mitochondria)

66. ATP:CDP phosphotransferase, mitochondria, EC 2.7.4.6
   ATP + CDP ⇌ ADP + CTP  (mitochondria)
   Genes: NME4

67. Cytidylate kinase (CMP),nuclear, EC 2.7.4.14, 2.7.4.25
   ATP + CMP ⇌ ADP + CDP  (nucleus)
   Genes: CMPK1

68. Cytidylate kinase (CMP,dGTP),nuclear
   CMP + DGTP ⇌ CDP + DGDP  (nucleus)
   Genes: CMPK1

69. Cytidylate kinase (dCMP,CTP),nuclear
   CTP + DCMP ⇌ CDP + DCDP  (nucleus)
   Genes: CMPK1

70. Cytidylate kinase (CMP),nuclear
   CMP + GTP ⇌ CDP + GDP  (nucleus)
   Genes: CMPK1

71. Cytidylate kinase (CMP,CTP),nuclear
   CMP + CTP ⇌ 2 CDP  (nucleus)
   Genes: CMPK1

72. Cytidylate kinase (CMP,UTP),nuclear
   CMP + UTP ⇌ CDP + UDP  (nucleus)
   Genes: CMPK1

73. Cytidylate kinase (CMP,dATP),nuclear
   CMP + DATP ⇌ CDP + DADP  (nucleus)
   Genes: CMPK1

74. Cytidylate kinase (CMP,dCTP),nuclear
   CMP + DCTP ⇌ CDP + DCDP  (nucleus)
   Genes: CMPK1

75. Nucleoside-diphosphate kinase (ATP:CDP),nuclear, EC 2.7.4.6
   ATP + CDP ⇌ ADP + CTP  (nucleus)
   Genes: (NME2 and NME1) or (NME1 and NME2)

76. UMP kinase (CTP),nuclear
   CTP + UMP ⇌ CDP + UDP  (nucleus)
   Genes: CMPK1

77. Cytidylate kinase (dCMP,dGTP),nuclear
   DCMP + DGTP ⇌ DCDP + DGDP  (nucleus)
   Genes: CMPK1

78. Cytidylate kinase (dCMP,dCTP),nuclear
   DCMP + DCTP ⇌ 2 DCDP  (nucleus)
   Genes: CMPK1

79. Cytidylate kinase (dCMP,dATP),nuclear
   DATP + DCMP ⇌ DADP + DCDP  (nucleus)
   Genes: CMPK1

80. Nucleoside-diphosphate kinase (ATP:dADP), nuclear, EC 2.7.4.6
   ATP + DADP ⇌ ADP + DATP  (nucleus)
   Genes: (NME2 and NME1) or (NME1 and NME2)

81. UMP kinase (dATP),nuclear
   DATP + UMP ⇌ DADP + UDP  (nucleus)
   Genes: CMPK1

82. Cytidylate kinase (dCMP,CTP),nuclear
   DCMP + UTP ⇌ DCDP + UDP  (nucleus)
   Genes: CMPK1

83. Cytidylate kinase (dCMP),nuclear, EC 2.7.4.13, 2.7.4.14, 2.7.4.25
   ATP + DCMP ⇌ ADP + DCDP  (nucleus)
   Genes: CMPK1

84. Cytidylate kinase (dCMP,GTP),nuclear
   DCMP + GTP ⇌ DCDP + GDP  (nucleus)
   Genes: CMPK1

85. Nucleoside-diphosphate kinase (ATP:dCDP), nuclear, EC 2.7.4.6
   ATP + DCDP ⇌ ADP + DCTP  (nucleus)
   Genes: (NME2 and NME1) or (NME1 and NME2)

86. UMP kinase (dCTP),nuclear
   DCTP + UMP ⇌ DCDP + UDP  (nucleus)
   Genes: CMPK1

87. Nucleoside-diphosphate kinase (ATP:dGDP), nuclear, EC 2.7.4.6
   ATP + DGDP ⇌ ADP + DGTP  (nucleus)
   Genes: (NME2 and NME1) or (NME1 and NME2)

88. UMP kinase (dGTP),nuclear
   DGTP + UMP ⇌ DGDP + UDP  (nucleus)
   Genes: CMPK1

89. Deoxyadenosine deaminase, extracellular, EC 3.5.4.4
   Deoxyadenosine + H2O + H+ → Deoxyinosine + Ammonium  (extracellular space)
   Genes: ADA

90. Deoxycytidine kinase, mitochondrial (ATP), EC 2.7.1.145, 2.7.1.213, 2.7.1.74
   ATP + Deoxycytidine ⇌ ADP + DCMP + H+  (mitochondria)

91. Deoxycytidine kinase, nuclear (ATP), EC 2.7.1.145, 2.7.1.213, 2.7.1.74
   ATP + Deoxycytidine ⇌ ADP + DCMP + H+  (nucleus)
   Genes: DCK

92. Deoxycytidine kinase, nuclear (UTP), EC 2.7.1.74
   Deoxycytidine + UTP ⇌ DCMP + H+ + UDP  (nucleus)
   Genes: DCK

93. Deoxycytidine deaminase, nuclear, EC 3.5.4.5
   Deoxycytidine + H2O + H+ → Deoxyuridine + Ammonium  (nucleus)
   Genes: AICDA

94. Deoxyguanosine kinase, EC 2.7.1.113, 2.7.1.145, 2.7.1.74
   ATP + Deoxyguanosine → ADP + DGMP + H+  (mitochondria)
   Genes: DGUOK or DGUOK or DGUOK or DGUOK or DGUOK

95. Deoxyguanylate kinase (dGMP:dATP) (mitochondrial)
   DATP + DGMP ⇌ DADP + DGDP  (mitochondria)

96. Nucleoside-diphosphate kinase, mitochondria, EC 2.7.4.6
   ATP + DADP ⇌ ADP + DATP  (mitochondria)
   Genes: NME4

97. Nucleoside-diphosphate kinase (ATP:dGDP), mitochondrial, EC 2.7.4.6
   ATP + DGDP ⇌ ADP + DGTP  (mitochondria)
   Genes: NME4

98. Deoxyuridine kinase (ATP:Deoxyuridine), EC 2.7.1.145, 2.7.1.21
   ATP + Deoxyuridine → ADP + DUMP + H+  (cytosol)
   Genes: TK1 or TK2

99. Deoxyuridine phosphorylase, EC 2.4.2.1, 2.4.2.2, 2.4.2.3
   Deoxyuridine + Phosphate ⇌ 2-Deoxy-D-ribose 1-phosphate + Uracil  (cytosol)
   Genes: PNP or UPP2

100. Guanosine kinase (mitochondrial), EC 2.7.1.73
   ATP + Guanosine → ADP + GMP + H+  (mitochondria)

101. Guanylate kinase (GMP:ATP), mitochondrial, EC 2.7.4.8
   ATP + GMP ⇌ ADP + GDP  (mitochondria)

102. Guanylate cyclase, EC 4.6.1.1, 4.6.1.2
   GTP → 3',5'-Cyclic GMP + Diphosphate  (cytosol)
   Genes: GUCY2D or NPR1 or NPR2 or (GUCY1A1 and GUCY1B2) or (GUCY1A2 and GUCY1B1) or NPR2 or GUCY2F or GUCY2C or (GUCY1A2 and GUCY1B2) or (GUCY1A1 and GUCY1B1)

103. 3',5'-cyclic-nucleotide phosphodiesterase, EC 3.1.4.17, 3.1.4.35
   3',5'-Cyclic GMP + H2O → GMP + H+  (cytosol)
   Genes: PDE5A or PDE9A or PDE9A or PDE9A or PDE1C or PDE9A or PDE9A or PDE9A or PDE9A or PDE1B or PDE1A or (PDE6B and PDE6A and PDE6H) or PDE10A or PDE9A or PDE9A or PDE6C or PDE3A or PDE11A or PDE1A or PDE9A or PDE9A or PDE9A or PDE2A or PDE5A or PDE3B or (PDE6D and PDE6C and PDE6A and PDE6B and PDE6G) or PDE5A or PDE3B or PDE9A or PDE9A or PDE9A or PDE9A or PDE9A

104. Insosine kinase, mitochondrial, EC 2.7.1.73
   ATP + Inosine → ADP + H+ + IMP  (mitochondria)

105. Nucleoside-diphosphatase (IDP), extracellular, EC 3.6.1.5, 3.6.1.6, 3.6.1.64
   H2O + IDP → H+ + IMP + Phosphate  (extracellular space)
   Genes: CANT1

106. Nucleoside-diphosphatase (GDP), extracellular, EC 3.6.1.42, 3.6.1.5, 3.6.1.6
   GDP + H2O → GMP + H+ + Phosphate  (extracellular space)
   Genes: CANT1

107. 5'-nucleotidase (GMP), extracellular, EC 3.1.3.5
   GMP + H2O → Guanosine + Phosphate  (extracellular space)
   Genes: NT5E

108. Nucleoside-diphosphatase (UDP), endoplasmic reticulum, EC 3.1.3.2, 3.6.1.5, 3.6.1.6
   H2O + UDP → H+ + Phosphate + UMP  (endoplasmic reticulum)

109. Nucleoside-diphosphatase (UDP), extracellular, EC 3.1.3.2, 3.6.1.5, 3.6.1.6
   H2O + UDP → H+ + Phosphate + UMP  (extracellular space)
   Genes: CANT1

110. 5'-nucleotidase (UMP), extracellular, EC 3.1.3.5
   H2O + UMP → Phosphate + Uridine  (extracellular space)
   Genes: NT5E

111. Nucleoside-diphosphatase (UDP), Golgi apparatus, EC 3.1.3.2, 3.6.1.5, 3.6.1.6
   H2O + UDP → H+ + Phosphate + UMP  (golgi apparatus)
   Genes: ENTPD4

112. Nucleoside-diphosphatase (UTP), extracellular, EC 3.1.3.2, 3.6.1.15, 3.6.1.39
   H2O + UTP → H+ + Phosphate + UDP  (extracellular space)
   Genes: CANT1

113. Nucleoside-diphosphate kinase (ATP:GDP), EC 2.7.4.6
   ATP + GDP ⇌ ADP + GTP  (cytosol)
   Genes: (NME1 and NME2) or (NME2 and NME1) or NME3 or NME6 or NME7 or NME7

114. Nucleoside-diphosphate kinase (ATP dIDP), EC 2.7.4.6
   ATP + DIDP ⇌ ADP + DITP  (cytosol)
   Genes: NME7 or NME6 or (NME1 and NME2) or NME3 or NME7 or (NME2 and NME1)

115. Nucleoside triphosphate pyrophosphorylase (ditp), EC 3.6.1.-, 3.6.1.66
   DITP + H2O → DIMP + H+ + Diphosphate  (cytosol)
   Genes: ITPA or ITPA

116. 5'-nucleotidase (dIMP)
   DIMP + H2O → Deoxyinosine + Phosphate  (cytosol)
   Genes: NT5C

117. Nucleoside-diphosphate kinase (ATP:dIDP), mitochondrial, EC 2.7.4.6
   ATP + DIDP ⇌ ADP + DITP  (mitochondria)
   Genes: NME4

118. Nucleoside-diphosphate kinase (ATP:dIDP), nuclear, EC 2.7.4.6
   ATP + DIDP ⇌ ADP + DITP  (nucleus)
   Genes: (NME2 and NME1) or (NME1 and NME2)

119. Nucleoside-diphosphate kinase (ATP:GDP), mitochondrial, EC 2.7.4.6
   ATP + GDP ⇌ ADP + GTP  (mitochondria)
   Genes: NME4

120. Nucleoside-diphosphate kinase (ATP:GDP), nuclear, EC 2.7.4.6
   ATP + GDP ⇌ ADP + GTP  (nucleus)
   Genes: (NME2 and NME1) or (NME1 and NME2)

121. Nucleoside-diphosphate kinase (ATP:UDP), EC 2.7.4.6
   ATP + UDP ⇌ ADP + UTP  (cytosol)
   Genes: (NME1 and NME2) or (NME2 and NME1) or NME3 or NME7 or NME6 or NME7

122. CTP synthase  NH3, EC 6.3.4.2
   ATP + Ammonium + UTP → ADP + CTP + 2 H+ + Phosphate  (cytosol)
   Genes: CTPS1

123. UMP kinase (UTP)
   UMP + UTP ⇌ 2 UDP  (cytosol)
   Genes: CMPK1

124. ATP:UDP phosphotransferase, mitochondria, EC 2.7.4.6
   ATP + UDP ⇌ ADP + UTP  (mitochondria)
   Genes: NME4

125. Nucleoside-diphosphate kinase (ATP:UDP), nuclear, EC 2.7.4.6
   ATP + UDP ⇌ ADP + UTP  (nucleus)
   Genes: (NME2 and NME1) or (NME1 and NME2)

126. UMP kinase (UTP),nuclear
   UMP + UTP ⇌ 2 UDP  (nucleus)
   Genes: CMPK1

127. ATP:dTDP phosphotransferase, mitochondria, EC 2.7.4.6
   ATP + DTDP ⇌ ADP + DTTP  (mitochondria)
   Genes: NME4

128. Nucleoside-diphosphate kinase (ATP:dTDP), nuclear, EC 2.7.4.6
   ATP + DTDP ⇌ ADP + DTTP  (nucleus)
   Genes: (NME2 and NME1) or (NME1 and NME2)

129. Nucleoside-diphosphate kinase (ATP:dUDP), nuclear, EC 2.7.4.6
   ATP + DUDP ⇌ ADP + DUTP  (nucleus)
   Genes: (NME2 and NME1) or (NME1 and NME2)

130. DUTP diphosphatase, nuclear, EC 3.6.1.-, 3.6.1.23, 3.6.1.9
   DUTP + H2O → DUMP + H+ + Diphosphate  (nucleus)
   Genes: DUT

131. ATP:dCDP phosphotransferase, mitochondria, EC 2.7.4.6
   ATP + DCDP ⇌ ADP + DCTP  (mitochondria)
   Genes: NME4

132. Nucleoside diphosphate kinase  ATPIDP, EC 2.7.4.6
   ATP + IDP ⇌ ADP + ITP  (cytosol)
   Genes: NME7 or NME6 or (NME1 and NME2) or NME3 or NME7 or (NME2 and NME1)

133. Nucleoside triphosphate pyrophosphorylase (itp), EC 3.6.1.-, 3.6.1.8, 3.6.1.9
   H2O + ITP → H+ + IMP + Diphosphate  (cytosol)
   Genes: ITPA or ITPA

134. ATP:IDP phosphotransferase, mitochondria, EC 2.7.4.6
   ATP + IDP ⇌ ADP + ITP  (mitochondria)
   Genes: NME4

135. Nucleoside-diphosphate kinase (ATP:IDP), nuclear, EC 2.7.4.6
   ATP + IDP ⇌ ADP + ITP  (nucleus)
   Genes: (NME2 and NME1) or (NME1 and NME2)

136. 5'-nucleotidase (UMP), mitochondrial, EC 3.1.3.5
   H2O + UMP → Phosphate + Uridine  (mitochondria)
   Genes: NT5M

137. 5'-nucleotidase (CMP), extracellular, EC 3.1.3.5, 3.1.3.91
   CMP + H2O → Cytidine + Phosphate  (extracellular space)
   Genes: NT5E

138. 5'-nucleotidase (AMP), EC 3.1.3.5
   AMP + H2O → Adenosine + Phosphate  (cytosol)
   Genes: NT5C1B or NT5C2 or NT5C1B

139. Adenosine kinase, EC 2.7.1.20, 2.7.1.74
   Adenosine + ATP → ADP + AMP + H+  (cytosol)
   Genes: ADK or ADK

140. 5'-nucleotidase (AMP), extracellular, EC 3.1.3.5
   AMP + H2O → Adenosine + Phosphate  (extracellular space)
   Genes: NT5E

141. Adenosine deaminase, extracellular, EC 3.5.4.4
   Adenosine + H2O + H+ → Inosine + Ammonium  (extracellular space)
   Genes: ADA

142. 5'-nucleotidase (dGMP), EC 3.1.3.5, 3.1.3.89
   DGMP + H2O → Deoxyguanosine + Phosphate  (cytosol)
   Genes: NT5C2 or NT5C

143. Nucleoside-triphosphatase (GTP), EC 3.6.1.15, 3.6.1.5, 3.6.5.1
   GTP + H2O → GDP + H+ + Phosphate  (extracellular space)
   Genes: CANT1

144. Nucleoside triphosphate pyrophosphorylase (xtp), EC 3.6.1.-, 3.6.1.66
   H2O + XTP → H+ + Diphosphate + Xanthosine 5'-phosphate  (cytosol)
   Genes: ITPA or ITPA

145. 3',5'-cyclic-nucleotide phosphodiesterase,Golgi, EC 3.1.4.17, 3.1.4.53
   CAMP + H2O → AMP + H+  (golgi apparatus)
   Genes: PDE10A

146. 3',5'-cyclic-nucleotide phosphodiesterase, Golgi, EC 3.1.4.17, 3.1.4.35
   3',5'-Cyclic GMP + H2O → GMP + H+  (golgi apparatus)
   Genes: PDE10A

147. Guanosine 3',5'-cyclic phosphate 5'-nucleotidohydrolase, nucleus, EC 3.1.4.17, 3.1.4.35
   3',5'-Cyclic GMP + H2O → GMP + H+  (nucleus)
   Genes: PDE9A

148. Sulfate adenylyltransferase, EC 2.7.7.4
   ATP + H+ + Sulfate → Adenosine 5'-phosphosulfate + Diphosphate  (cytosol)
   Genes: PAPSS2 or PAPSS1

149. Adenylyl-sulfate kinase, EC 2.7.1.25
   Adenosine 5'-phosphosulfate + ATP → ADP + H+ + 3'-Phosphoadenylyl sulfate  (cytosol)
   Genes: PAPSS2 or PAPSS1

150. 3'-Phospho-5'-adenylyl sulfate 3'-phosphohydrolase, EC 3.1.3.7
   H2O + 3'-Phosphoadenylyl sulfate → Adenosine 5'-phosphosulfate + Phosphate  (cytosol)
   Genes: BPNT1

151. Thymidine kinase (ATP:thymidine), EC 2.7.1.145, 2.7.1.21
   ATP + Thymidine → ADP + DTMP + H+  (cytosol)
   Genes: TK2 or TK1

152. Thioredoxin reductase  NADPH, EC 1.6.4.5, 1.8.1.9
   H+ + NADPH + Oxidized thioredoxin → NADP+ + Reduced thioredoxin  (mitochondria)
   Genes: TXNRD2 or TXNRD3 or TXNRD2 or TXNRD2

153. UMP kinase, EC 2.7.4.14, 2.7.4.22, 2.7.4.4
   ATP + UMP ⇌ ADP + UDP  (cytosol)
   Genes: CMPK1

154. UMP kinase (GTP)
   GTP + UMP ⇌ GDP + UDP  (cytosol)
   Genes: CMPK1

155. UMP kinase (GTP),nuclear
   GTP + UMP ⇌ GDP + UDP  (nucleus)
   Genes: CMPK1

156. UMP kinase (mitochondrial, ATP), EC 2.7.4.14, 2.7.4.22, 2.7.4.4
   ATP + UMP ⇌ ADP + UDP  (mitochondria)

157. UMP kinase  nuclear, EC 2.7.4.14, 2.7.4.22, 2.7.4.4
   ATP + UMP ⇌ ADP + UDP  (nucleus)
   Genes: CMPK1

158. Deoxyadenosine deaminase, EC 3.5.4.4
   Deoxyadenosine + H2O + H+ → Deoxyinosine + Ammonium  (cytosol)
   Genes: ADA

159. Deoxyadenosine kinase, EC 2.7.1.145, 2.7.1.74, 2.7.1.76
   ATP + Deoxyadenosine → ADP + DAMP + H+  (cytosol)

160. 5'-nucleotidase (dAMP), EC 3.1.3.5, 3.1.3.89
   DAMP + H2O → Deoxyadenosine + Phosphate  (cytosol)
   Genes: NT5C2

161. Deoxyuridine kinase (ATP:Deoxyuridine), mitochondrial, EC 2.7.1.145, 2.7.1.21
   ATP + Deoxyuridine → ADP + DUMP + H+  (mitochondria)
   Genes: TK2

162. 5'-nucleotidase (dUMP),mitochondrial, EC 3.1.3.5, 3.1.3.89
   DUMP + H2O → Deoxyuridine + Phosphate  (mitochondria)
   Genes: NT5M

163. Uridylate kinase (dUMP), mitochondrial, EC 2.7.4.13, 2.7.4.4, 2.7.4.9
   ATP + DUMP ⇌ ADP + DUDP  (mitochondria)

164. ATP:dUDP phosphotransferase, mitochondria, EC 2.7.4.6
   ATP + DUDP ⇌ ADP + DUTP  (mitochondria)
   Genes: NME4

165. DUTP diphosphatase, EC 3.6.1.-, 3.6.1.23, 3.6.1.9
   DUTP + H2O → DUMP + H+ + Diphosphate  (mitochondria)
   Genes: DUT

166. 5'-nucleotidase (dTMP), mitochondrial, EC 3.1.3.35, 3.1.3.5, 3.1.3.89
   DTMP + H2O → Phosphate + Thymidine  (mitochondria)
   Genes: NT5M

167. Thymidine kinase (ATP:thymidine), EC 2.7.1.145, 2.7.1.21
   ATP + Thymidine → ADP + DTMP + H+  (mitochondria)
   Genes: TK2

Subsystem: Nucleotides